One subsystem of bin_155 (David-Lee86/min-com-choc), a genome-scale metabolic model of an organism or community that the file does not name: 4 reactions and 1 gene.

- GTP + H2O => H+ + formate + 7,8-dihydroneopterin 3'-triphosphate in the cytosol. GTP 7,8-8,9-dihydrolase, encoded by bin_155_contig868_5634_6320_+.
- 7,8-dihydroneopterin 3'-triphosphate => (6R)-6-pyruvoyl-5,6,7,8-tetrahydropterin + triphosphate + H+ in the cytosol. 2-Amino-4-hydroxy-6-(erythro-1,2,3-trihydroxypropyl), no gene assigned.
- (6R)-6-pyruvoyl-5,6,7,8-tetrahydropterin + NADPH + H+ => (6R)-6-lactoyl-5,6,7,8-tetrahydropterin + NADP+ in the cytosol. 6-Lactoyl-5,6,7,8-tetrahydropterin:NADP+ 2'-oxidoreductase, no gene assigned.
- (6R)-6-lactoyl-5,6,7,8-tetrahydropterin + NADPH + H+ => (6R)-L-erythro-5,6,7,8-tetrahydrobiopterin + NADP+ in the cytosol. Tetrahydrobiopterin:NADP+ oxidoreductase, no gene assigned.

Subsystem: erythro-tetrahydrobiopterin biosynthesis I